One subsystem of 2026097.4 (emmamglass/bacterialvaginosis_interactions), a genome-scale metabolic model of Bifidobacteriaceae bacterium VN002: 13 reactions and 13 genes.
The model file names no subsystems; reactions are grouped by the subsystem or pathway that their identifiers have in BiGG, VMH, KEGG or MetaCyc, so a group may be only a fragment of its pathway.
The model names genes by KEGG entries, such as gvg:HMPREF0421_20704. These are probably homologs, not this organism's own genes.

reaction | equation | compartment | EC | gene rule | PMID
HPROa | trans-4-Hydroxy-L-proline + NAD <=> 3-Hydroxy-L-1-pyrroline-5-carboxylate + NADH + 2 H+ | cytosol | 1.5.1.2 | gvg:HMPREF0421_20704 or gvh:HMPREF9231_0861 | -
L-hydroxyproline dehydrogenase (NADP) | NADP + trans-4-Hydroxy-L-proline <=> NADPH + 2 H+ + 3-Hydroxy-L-1-pyrroline-5-carboxylate | cytosol | 1.5.1.2 | gvg:HMPREF0421_20704 or gvh:HMPREF9231_0861 | -
Acetyl-Coa:Putrescine N-Acetyltransferase | Putrescine + Acetyl-CoA => N-Acetylputrescine + CoA + H+ | cytosol | 2.3.1.57 | vmi:AL543_00640 | -
L-Ornithine Ammonia-Lyase (Cyclizing; L-Proline-Forming) | Ornithine => L-Proline + NH3 | cytosol | 4.3.1.12 | car:cauri_1343 | -
1-pyrroline-5-carboxylate reductase | L-Proline + NADP <=> 1-Pyrroline-5-carboxylate + NADPH + 2 H+ | cytosol | 1.5.1.2 | gvg:HMPREF0421_20704 or gvh:HMPREF9231_0861 | -
1-pyrroline-5-carboxylate reductase | NAD + L-Proline <=> NADH + 2 H+ + 1-Pyrroline-5-carboxylate | cytosol | 1.5.1.2 | gvg:HMPREF0421_20704 or gvh:HMPREF9231_0861 | -
Proline Racemase | L-Proline => D-Proline | cytosol | 5.1.1.4 | hdi:HDIA_0807 | -
4-Guanidinobutanamide amidohydrolase | 4-Guanidinobutanamide + H2O => 4-Guanidinobutanoate + NH3 | cytosol | 3.5.1.4 | lagg:B0E33_10030 or vei:Veis_0353 | -
rxn05124 | O2 + gamma-L-Glutamylputrescine + H2O => gamma-glutamyl-gamma-butyraldehyde + H2O2 + NH3 | cytosol | 1.4.3.-, 1.4.3.M3 | bac:BamMC406_5161 | -
L-erythro-4-Hydroxyglutamate:2-oxoglutarate aminotransferase | (2S,4R)-2-amino-4-hydroxypentanedioate + 2-Oxoglutarate <=> (2R)-2-hydroxy-4-oxopentanedioate + L-Glutamate | cytosol | 2.6.1.1, 2.6.1.23 | gvg:HMPREF0421_20325 | -
Amino-Acid N-Acetyltransferase | Acetyl-CoA + L-Glutamate => N-Acetyl-L-glutamate + CoA + H+ | cytosol | 2.3.1.1 | cig:E7741_00380 or dpd:Deipe_2930 | -
ATP-L-glutamate 5-phosphotransferase | ATP + L-Glutamate <=> ADP + L-Glutamyl 5-phosphate | cytosol | 2.7.2.11 | gvg:HMPREF0421_20324 | -
Glutamate-5-Semialdehyde Dehydrogenase, Glyoxysome | L-Glutamyl 5-phosphate + NADPH + H+ => L-Glutamate5-semialdehyde + NADP + Phosphate | cytosol | 1.2.1.41 | gvg:HMPREF0421_20864 | -

Genes: cig:E7741_00380, dpd:Deipe_2930, gvg:HMPREF0421_20704, gvh:HMPREF9231_0861, hdi:HDIA_0807, vmi:AL543_00640, car:cauri_1343, lagg:B0E33_10030, vei:Veis_0353, gvg:HMPREF0421_20864, bac:BamMC406_5161, gvg:HMPREF0421_20324, gvg:HMPREF0421_20325

Subsystem: Arginine and proline metabolism